One subsystem of AGORA2 Helicobacter pylori GAM120Ai, a genome-scale metabolic model of Helicobacter pylori GAM120Ai, version 2.01: 52 reactions and 28 genes.
Reactions are grouped by the subsystem they have in other AGORA2 strains.

1. 2,3-Cyclic UMP 3-nucleotidohydrolase, EC 3.1.4.16
   2,3-cyclic UMP(1-) + H2O => 3-UMP(2-) + H+  (cytoplasm)
   Genes: WP_025452563.1 or HMPREF1401_RS05915

2. 2,3-Cyclic CMP 3-nucleotidohydrolase, EC 3.1.4.16
   2,3-Cyclic CMP + H2O => 3-cmp + H+  (cytoplasm)
   Genes: HMPREF1401_RS05915 or WP_025452563.1

3. 2,3-Cyclic AMP 3-nucleotidohydrolase, EC 3.1.4.16
   2,3-Cyclic AMP + H2O => 3-AMP(2-) + H+  (cytoplasm)
   Genes: WP_025452563.1 or HMPREF1401_RS05915

4. 2,3-Cyclic GMP 3-nucleotidohydrolase, EC 3.1.4.16
   2,3-Cyclic GMP + H2O => 3-GMP + H+  (cytoplasm)
   Genes: WP_025452563.1 or HMPREF1401_RS05915

5. Adenylate Kinase, EC 2.7.4.3
   AMP + ATP <=> 2 ADP  (cytoplasm)
   Genes: 1159029.3.43_17.peg

6. adenylate kinase (Inorganic triphosphate), EC 2.7.4.3
   AMP + triphosphate(5-) <=> ADP + Diphosphate  (cytoplasm)
   Genes: WP_001938612.1 or HMPREF1401_RS08770

7. Adentylate Kinase (GTP), EC 2.7.4.10, 2.7.4.4
   AMP + GTP <=> ADP + GDP  (cytoplasm)
   Genes: 1159029.3.43_17.peg

8. Adenosine Kinase, EC 2.7.1.20, 2.7.1.74
   Adenosine + ATP => ADP + AMP + H+  (cytoplasm)
   Genes: HMPREF1401_RS07660 or WP_000601302.1

9. 3, 5-Bisphosphate Nucleotidase, EC 3.1.3.7, 3.1.3.97
   H2O + adenosine 3,5-bismonophosphate(4-) => AMP + phosphate  (cytoplasm)

10. Cytidylate Kinase (CMP), EC 2.7.4.14, 2.7.4.25
   ATP + CMP <=> ADP + CDP  (cytoplasm)

11. adenylate kinase (CTP)
   AMP + CTP <=> ADP + CDP  (cytoplasm)
   Genes: 1159029.3.43_17.peg

12. Nucleoside-Diphosphate Kinase (ATP:CDP), EC 2.7.4.6
   ATP + CDP <=> ADP + CTP  (cytoplasm)
   Genes: HMPREF1401_RS08390 or WP_001938542.1

13. dCTP deaminase, EC 3.5.4.13
   CTP + H2O + H+ => Ammonium + UTP  (cytoplasm)
   Genes: WP_000523107.1 or HMPREF1401_RS02865

14. CTP Synthase (NH3), EC 6.3.4.2
   ATP + Ammonium + UTP => ADP + CTP + 2 H+ + phosphate  (cytoplasm)
   Genes: HMPREF1401_RS06590

15. Nucleoside-Diphosphate Kinase (ATP:UDP), EC 2.7.4.6
   ATP + UDP <=> ADP + UTP  (cytoplasm)
   Genes: 1159029.3.647_16.peg

16. Uridine triphosphate:AMP phosphotransferase, EC 2.7.4.10
   AMP + UTP <=> ADP + UDP  (cytoplasm)
   Genes: 1159029.3.43_17.peg

17. Ribonucleoside-Diphosphate Reductase (CDP), EC 1.17.4.1
   CDP + Reduced thioredoxin => dCDP + H2O + Oxidized thioredoxin  (cytoplasm)
   Genes: HMPREF1401_RS02815 or HMPREF1401_RS10220

18. adenylate kinase (dCTP)
   AMP + dCTP <=> ADP + dCDP  (cytoplasm)
   Genes: 1159029.3.43_17.peg

19. Nucleoside-Diphosphate Kinase (ATP:dCDP), EC 2.7.4.6
   ATP + dCDP <=> ADP + dCTP  (cytoplasm)
   Genes: HMPREF1401_RS08390 or WP_001938542.1

20. dCTP deaminase, EC 3.5.4.13
   dCTP + H2O + H+ => dUTP + Ammonium  (cytoplasm)
   Genes: WP_000523107.1 or HMPREF1401_RS02865

21. adenylate kinase (dUTP)
   AMP + dUTP <=> ADP + dUDP  (cytoplasm)
   Genes: 1159029.3.43_17.peg

22. Nucleoside-Diphosphate Kinase (ATP:dUDP), EC 2.7.4.6
   ATP + dUDP <=> ADP + dUTP  (cytoplasm)
   Genes: HMPREF1401_RS08390 or WP_001938542.1

23. ATP:dUMP Phosphotransferase, EC 3.2.1.18
   ATP + dUMP <=> ADP + dUDP  (cytoplasm)
   Genes: HMPREF1401_RS06480 or WP_001058033.1 or WP_001937918.1

24. Deoxyguanylate Kinase (dGMP:ATP), EC 2.7.4.12, 2.7.4.13, 2.7.4.8
   ATP + dGMP <=> ADP + dGDP  (cytoplasm)
   Genes: HMPREF1401_RS06480 or WP_001058033.1 or HMPREF1401_RS06480 or WP_001058033.1

25. adenylate kinase (dGTP)
   AMP + dGTP <=> ADP + dGDP  (cytoplasm)
   Genes: 1159029.3.43_17.peg

26. Nucleoside-Diphosphate Kinase (ATP:dGDP), EC 2.7.4.6
   ATP + dGDP <=> ADP + dGTP  (cytoplasm)
   Genes: HMPREF1401_RS08390 or WP_001938542.1

27. Deoxyuridine Phosphorylase, EC 2.4.2.1, 2.4.2.2, 2.4.2.3, 2.4.2.4
   Deoxyuridine + phosphate <=> 2-Deoxy-D-ribose 1-phosphate + uracil  (cytoplasm)
   Genes: HMPREF1401_RS09965 or WP_001938824.1 or WP_000922971.1

28. Nucleoside-Diphosphate Kinase (ATP:GDP), EC 2.7.4.6
   ATP + GDP <=> ADP + GTP  (cytoplasm)
   Genes: HMPREF1401_RS08390 or WP_001938542.1

29. Nucleoside-Diphosphate Kinase (ATP:DIDP), EC 2.7.4.6
   ATP + dIDP <=> ADP + dITP(4-)  (cytoplasm)
   Genes: WP_001938542.1

30. Nucleoside-Diphosphate Kinase (ATP:IDP), EC 2.7.4.6
   ATP + IDP(3-) <=> ADP + ITP(3-)  (cytoplasm)
   Genes: HMPREF1401_RS08390 or WP_001938542.1

31. ATP:nucleoside-phosphate phosphotransferase
   ATP + Nucleoside phosphate <=> ADP + Nucleoside diphosphate  (cytoplasm)
   Genes: HMPREF1401_RS06480 or WP_001058033.1

32. guanosine-3,5-bis(diphosphate) 3-diphosphatase, EC 3.1.7.2
   H2O + Guanosine 3,5-bis(diphosphate) => GDP + Diphosphate  (cytoplasm)
   Genes: HMPREF1401_RS09500

33. Purine-Nucleoside Phosphorylase (Adenosine), EC 2.4.2.1
   Adenosine + phosphate <=> Adenine + alpha-D-Ribose 1-phosphate  (cytoplasm)
   Genes: HMPREF1401_RS09965 or WP_001938824.1 or WP_000922971.1

34. Purine-Nucleoside Phosphorylase (Xanthosine), EC 2.4.2.-, 2.4.2.1
   phosphate + xanthosine <=> alpha-D-Ribose 1-phosphate + Xanthine  (cytoplasm)
   Genes: HMPREF1401_RS09965 or WP_000922971.1 or WP_001938824.1

35. Ribonucleoside-Diphosphate Reductase (ADP), EC 1.17.4.1
   ADP + Reduced thioredoxin => dADP + H2O + Oxidized thioredoxin  (cytoplasm)
   Genes: HMPREF1401_RS02815 or HMPREF1401_RS10220

36. adenylate kinase (dATP)
   AMP + dATP <=> ADP + dADP  (cytoplasm)
   Genes: 1159029.3.43_17.peg

37. guanylate kinase (GMPdATP), EC 2.7.4.8
   dATP + GMP <=> dADP + GDP  (cytoplasm)
   Genes: HMPREF1401_RS06480 or WP_001058033.1

38. Nucleoside-Diphosphate Kinase (ATP:dADP), EC 2.7.4.6
   ATP + dADP <=> ADP + dATP  (cytoplasm)
   Genes: HMPREF1401_RS08390 or WP_001938542.1

39. ATP:AMP Phosphotransferase Ec:2.7.4.11
   ATP + dAMP(2-) <=> ADP + dADP  (cytoplasm)
   Genes: WP_001938612.1 or HMPREF1401_RS08770

40. Ribonucleoside-Diphosphate Reductase (GDP), EC 1.17.4.1
   GDP + Reduced thioredoxin => dGDP + H2O + Oxidized thioredoxin  (cytoplasm)
   Genes: HMPREF1401_RS02815 or HMPREF1401_RS10220

41. Ribonucleoside-Diphosphate Reductase (UDP), EC 1.17.4.1
   Reduced thioredoxin + UDP => dUDP + H2O + Oxidized thioredoxin  (cytoplasm)
   Genes: HMPREF1401_RS02815 or HMPREF1401_RS10220

42. Sulfate Adenylyltransferase, EC 2.7.7.4
   ATP + H+ + sulfate => 5-adenylyl sulfate(2-) + Diphosphate  (cytoplasm)
   Genes: 1159029.3.514_11.peg

43. Thymidylate Synthase, EC 2.1.1.45
   dUMP + 5,10-Methylenetetrahydrofolate => 7,8-Dihydrofolate + dTMP  (cytoplasm)

44. DTMP Kinase, EC 2.7.4.12, 2.7.4.13, 2.7.4.9
   ATP + dTMP => ADP + dTDP  (cytoplasm)
   Genes: HMPREF1401_RS04395 or WP_001937918.1

45. adenylate kinase (dTTP)
   AMP + dTTP <=> ADP + dTDP  (cytoplasm)
   Genes: 1159029.3.43_17.peg

46. Nucleoside-Diphosphate Kinase (ATP:dTDP), EC 2.7.4.6
   ATP + dTDP <=> ADP + dTTP  (cytoplasm)
   Genes: HMPREF1401_RS08390 or WP_001938542.1

47. UMP Kinase, EC 2.7.4.14, 2.7.4.22, 2.7.4.4
   ATP + UMP <=> ADP + UDP  (cytoplasm)
   Genes: HMPREF1401_RS08770 or WP_001938612.1 or HMPREF1401_RS06480 or WP_001058033.1

48. Adenylosuccinate Synthase, EC 6.3.4.4
   L-aspartate + GTP + IMP => N6-(1,2-Dicarboxyethyl)-AMP + GDP + 2 H+ + phosphate  (cytoplasm)
   Genes: 1159029.3.1111.peg

49. Guanylate Kinase (GMP:ATP), EC 2.7.4.8
   ATP + GMP <=> ADP + GDP  (cytoplasm)
   Genes: WP_001058033.1 or HMPREF1401_RS06480 or WP_001058033.1 or HMPREF1401_RS06480

50. GMP Reductase, EC 1.7.1.7
   GMP + 2 H+ + NADPH => IMP + NADP+ + Ammonium  (cytoplasm)
   Genes: 1159029.3.818.peg

51. IMP Dehydrogenase, EC 1.1.1.205
   H2O + IMP + NAD+ => H+ + NADH + Xanthosine 5-phosphate  (cytoplasm)
   Genes: 1159029.3.97_19.peg

52. GMP Synthase, EC 6.3.5.2
   ATP + L-glutamine + H2O + Xanthosine 5-phosphate => AMP + L-glutamate + GMP + 2 H+ + Diphosphate  (cytoplasm)
   Genes: 1159029.3.496_17.peg

Genes: WP_025452563.1, HMPREF1401_RS05915, 1159029.3.43_17.peg, WP_001938612.1, HMPREF1401_RS08770, HMPREF1401_RS07660, WP_000601302.1, 1159029.3.1111.peg, HMPREF1401_RS06590, WP_000523107.1, HMPREF1401_RS02865, HMPREF1401_RS06480, WP_001058033.1, HMPREF1401_RS04395, WP_001937918.1, HMPREF1401_RS09965, WP_001938824.1, WP_000922971.1, 1159029.3.818.peg, 1159029.3.496_17.peg, 1159029.3.97_19.peg, HMPREF1401_RS08390, WP_001938542.1, 1159029.3.647_16.peg, HMPREF1401_RS09500, HMPREF1401_RS02815, HMPREF1401_RS10220, 1159029.3.514_11.peg

Subsystem: Nucleotide interconversion